One subsystem of SRR9206363.asm1 (Gibbons-Lab/2021_microbiome_course_data), a genome-scale metabolic model of an organism or community that the file does not name: 4 reactions and 1 gene.
The model file names no subsystems; reactions are grouped by the subsystem or pathway that their identifiers have in BiGG, VMH, KEGG or MetaCyc, so a group may be only a fragment of its pathway.

1. Hydroxymethylglutaryl CoA reductase, EC 1.1.1.34
   CoA + R Mevalonate + 2 NADP+ ⇌ 2 H+ + Hydroxymethylglutaryl CoA + 2 NADPH  (cytosol)

2. Mevalonate kinase  atp, EC 2.7.1.36
   ATP + R Mevalonate → R 5 Phosphomevalonate + ADP + H+  (cytosol)
   Genes: k141_31_24

3. Phosphomevalonate kinase, EC 2.7.4.2
   R 5 Phosphomevalonate + ATP → R 5 Diphosphomevalonate + ADP  (cytosol)

4. Diphosphomevalonate decarboxylase, EC 4.1.1.33
   R 5 Diphosphomevalonate + ATP → ADP + CO2 + Isopentenyl diphosphate + Phosphate  (cytosol)

Subsystem: Sterol Biosynthesis